One subsystem of bin28_SPAdes_re-assembly_contigs.fa_assembly.RAST.mdl (vicru93/Community-scale-metabolic-modelling-in-AD), a genome-scale metabolic model of an organism or community that the file does not name: 16 reactions and 19 genes.
The model file names no subsystems; reactions are grouped by the subsystem or pathway that their identifiers have in BiGG, VMH, KEGG or MetaCyc, so a group may be only a fragment of its pathway.

- methylthioribose-1-phosphate ⇌ methylthioribulose-1-phosphate in the cytosol. 5-Methylthio-5-deoxy-D-ribose-1-phosphate ketol-isomerase (EC 5.3.1.23), encoded by bin28_SPAdes_re-assembly_contigs.fa_assembly.RAST.CDS.2334_mRNA and bin28_SPAdes_re-assembly_contigs.fa_assembly.RAST.CDS.2334.
- H2S + O-Succinyl-L-homoserine → Succinate + Homocysteine in the cytosol. O4-succinyl-L-homoserine:hydrogen sulfide S-(3-amino-3-carboxypropyl)transferase (EC 2.5.1.48, 2.5.1.-), encoded by bin28_SPAdes_re-assembly_contigs.fa_assembly.RAST.CDS.388 and bin28_SPAdes_re-assembly_contigs.fa_assembly.RAST.CDS.436.
- Homocysteine + 5-Methyltetrahydrofolate ⇌ L-Methionine + Tetrahydrofolate in the cytosol. 5-Methyltetrahydrofolate:L-homocysteine S-methyltransferase (EC 2.1.1.13), encoded by bin28_SPAdes_re-assembly_contigs.fa_assembly.RAST.CDS.2377_mRNA and bin28_SPAdes_re-assembly_contigs.fa_assembly.RAST.CDS.2377 and bin28_SPAdes_re-assembly_contigs.fa_assembly.RAST.CDS.38_mRNA and bin28_SPAdes_re-assembly_contigs.fa_assembly.RAST.CDS.38.
- H2O + ATP + L-Methionine → Phosphate + PPi + S-Adenosyl-L-methionine + H+ in the cytosol. ATP:L-methionine S-adenosyltransferase (EC 2.5.1.6), encoded by bin28_SPAdes_re-assembly_contigs.fa_assembly.RAST.CDS.587 and bin28_SPAdes_re-assembly_contigs.fa_assembly.RAST.CDS.587_mRNA.
- S-Adenosyl-L-methionine + Homocysteine → S-Adenosyl-homocysteine + L-Methionine + H+ in the cytosol. S-Adenosyl-L-methionine:L-homocysteine S-methyltransferase (EC 2.1.1.10), no gene assigned.
- H2O + S-Adenosyl-homocysteine → Homocysteine + Adenosine in the cytosol. S-Adenosyl-L-homocysteine hydrolase (EC 3.3.1.1), encoded by bin28_SPAdes_re-assembly_contigs.fa_assembly.RAST.CDS.592 and bin28_SPAdes_re-assembly_contigs.fa_assembly.RAST.CDS.592_mRNA.
- H2O + L-Methionine + trdox ⇌ L-Methionine S-oxide + trdrd in the cytosol. L-methionine:oxidized-thioredoxin S-oxidoreductase (EC 1.8.4.14, 1.8.4.13), encoded by bin28_SPAdes_re-assembly_contigs.fa_assembly.RAST.CDS.1788 or (bin28_SPAdes_re-assembly_contigs.fa_assembly.RAST.CDS.453 and bin28_SPAdes_re-assembly_contigs.fa_assembly.RAST.CDS.453_mRNA).
- H2S2O3 + O-Acetyl-L-homoserine + trdrd → Acetate + H+ + Sulfite + Homocysteine + trdox in the cytosol. O-acetyl-L-homoserine acetate-lyase (L-homocysteine forming), encoded by bin28_SPAdes_re-assembly_contigs.fa_assembly.RAST.CDS.388 and bin28_SPAdes_re-assembly_contigs.fa_assembly.RAST.CDS.436.
- S-Adenosyl-L-methionine + H+ → CO2 + S-Adenosylmethioninamine in the cytosol. S-adenosyl-L-methionine carboxy-lyase [(5-deoxy-5-adenosyl)(3-aminopropyl)methylsulfonium-forming] (EC 4.1.1.50), no gene assigned.
- S-Adenosylmethioninamine + Putrescine → H+ + 5-Methylthioadenosine + Spermidine in the cytosol. S-Adenosylmethioninamine:putrescine 3-aminopropyltransferase (EC 2.5.1.16), no gene assigned.
- 5-Methylthioadenosine + H+ + 1-Aminocyclopropane-1-carboxylate → S-Adenosyl-L-methionine in the cytosol. S-adenosyl-L-methionine methylthioadenosine-lyase (1-aminocyclopropane-1-carboxylate-forming) (EC 4.4.1.14), no gene assigned.
- 2-Oxoglutarate + L-Cysteine ⇌ L-Glutamate + Mercaptopyruvate in the cytosol. L-Cysteine:2-oxoglutarate aminotransferase (EC 2.6.1.3, 2.6.1.1), encoded by bin28_SPAdes_re-assembly_contigs.fa_assembly.RAST.CDS.1960_mRNA and bin28_SPAdes_re-assembly_contigs.fa_assembly.RAST.CDS.1960 and bin28_SPAdes_re-assembly_contigs.fa_assembly.RAST.CDS.1728_mRNA and bin28_SPAdes_re-assembly_contigs.fa_assembly.RAST.CDS.1728.
- 2-Oxoglutarate + L-Cysteate ⇌ L-Glutamate + 3-Sulfopyruvate in the cytosol. L-Cysteate:2-oxoglutarate aminotransferase (EC 2.6.1.1), encoded by bin28_SPAdes_re-assembly_contigs.fa_assembly.RAST.CDS.1960_mRNA and bin28_SPAdes_re-assembly_contigs.fa_assembly.RAST.CDS.1960 and bin28_SPAdes_re-assembly_contigs.fa_assembly.RAST.CDS.1728_mRNA and bin28_SPAdes_re-assembly_contigs.fa_assembly.RAST.CDS.1728.
- H2S + O-Acetyl-L-homoserine → Acetate + Homocysteine in the cytosol. O-acetyl-L-homoserine:hydrogen sulfide S-(3-amino-3-carboxypropyl)transferase (EC 4.2.99.10, 2.5.1.49), encoded by bin28_SPAdes_re-assembly_contigs.fa_assembly.RAST.CDS.388 and bin28_SPAdes_re-assembly_contigs.fa_assembly.RAST.CDS.436.
- L-Cysteine + O-Succinyl-L-homoserine → Succinate + H+ + (2R)-2-azaniumyl-4-{[(2R)-2-azaniumyl-2-carboxylatoethyl]sulfanyl}butanoate in the cytosol. O-Succinyl-L-homoserine succinate-lyase (adding cysteine) (EC 2.5.1.48, 4.2.99.9), encoded by bin28_SPAdes_re-assembly_contigs.fa_assembly.RAST.CDS.388 and bin28_SPAdes_re-assembly_contigs.fa_assembly.RAST.CDS.436.
- Pyruvate + H2S2O3 → Sulfite + Mercaptopyruvate in the cytosol. 3-Mercaptopyruvate:cyanide sulfurtransferase (EC 2.8.1.2), no gene assigned.

Subsystem: Cysteine and methionine metabolism